# Base excision repair - Gluconacetobacter diazotrophicus PA1 5 (JGI)
KEGG pathway gdj03410
Organism: Gluconacetobacter diazotrophicus PA1 5 (JGI) (Prokaryotes > Bacteria > Alphaproteobacteria > Gluconacetobacter)
Genes are placed on KEGG's reference pathway by orthology. The organism may not use every step.
Class: Genetic Information Processing > Replication and repair

Genes
- Gdia_1638: endonuclease III [K10773; EC 3.2.2.-, 4.2.99.18]
- Gdia_2032: A/G-specific adenine glycosylase [K03575; EC 3.2.2.31]
- Gdia_3550: formamidopyrimidine-DNA glycosylase [K10563; EC 3.2.2.23, 4.2.99.18]
- Gdia_1486: DNA-3-methyladenine glycosylase II [K01247; EC 3.2.2.21]
- Gdia_0380: Uracil-DNA glycosylase superfamily [K21929; EC 3.2.2.27]
- Gdia_1285: phage SPO1 DNA polymerase-related protein [K21929; EC 3.2.2.27]
- Gdia_3194: Uracil-DNA glycosylase superfamily [K21929; EC 3.2.2.27]
- Gdia_0045: exodeoxyribonuclease III Xth [K01142; EC 3.1.11.2]
- Gdia_0446: exodeoxyribonuclease III Xth [K01142; EC 3.1.11.2]
- Gdia_2846: DNA polymerase I [K02335; EC 2.7.7.7]
- Gdia_2502: single-stranded-DNA-specific exonuclease RecJ [K07462; EC 3.1.-.-]
- Gdia_3160: DNA ligase, NAD-dependent [K01972; EC 6.5.1.2]
